# Starch and sucrose metabolism - Palleronia sp. THAF1
KEGG pathway maru00500
Organism: Palleronia sp. THAF1 (Prokaryotes > Bacteria > Alphaproteobacteria > Palleronia)
The steps and any description are KEGG's general ones. This genome's genes are matched to them by orthology.
Class: Metabolism > Carbohydrate metabolism

## Trehalose biosynthesis, D-glucose-1P => trehalose (module M00565, complete in this genome)
1. D-Glucose 1-phosphate => ADP-glucose. ATP + D-Glucose 1-phosphate <=> Diphosphate + ADP-glucose (R00948, EC 2.7.7.27). Catalysed by glucose-1-phosphate adenylyltransferase: glgC2 (FIU81_10965), glgC1 (FIU81_06985).
2. ADP-glucose => Amylose. ADP-glucose + Amylose <=> ADP + Amylose (R02421, EC 2.4.1.21). Catalysed by starch synthase: glgA1 (FIU81_10960).
3. Amylose <=> Starch (R02110, EC 2.4.1.18). Catalysed by 1,4-alpha-glucan branching enzyme: glgB (FIU81_10970).
4. Starch => Maltodextrin. Starch + n H2O <=> (n+1) Maltodextrin (R11261, EC 3.2.1.68). Catalysed by isoamylase: glgX2 (FIU81_10955), glgX1 (FIU81_06980).
5. Maltodextrin <=> 1-alpha-D-[(1->4)-alpha-D-Glucosyl](n-1)-alpha-D-glucopyranoside (R01824, EC 5.4.99.15). Catalysed by (1->4)-alpha-D-glucan 1-alpha-D-glucosylmutase: treY (FIU81_12205).
6. 1-alpha-D-[(1->4)-alpha-D-Glucosyl](n-1)-alpha-D-glucopyranoside => alpha,alpha-Trehalose. 1-alpha-D-[(1->4)-alpha-D-Glucosyl](n-1)-alpha-D-glucopyranoside + H2O <=> alpha,alpha-Trehalose + Maltodextrin (R11256, EC 3.2.1.141). Catalysed by maltooligosyltrehalose trehalohydrolase: treZ (FIU81_12210).

## Glycogen degradation, glycogen => glucose-6P (module M00855, partly present)
1. Starch => D-Glucose 1-phosphate. Starch + Orthophosphate <=> Amylose + D-Glucose 1-phosphate (R02111, EC 2.4.1.1). Catalysed by glycogen phosphorylase: malP (FIU81_10975); 4-alpha-glucanotransferase: malQ (FIU81_10950).
2. D-Glucose 1-phosphate <=> D-Glucose 6-phosphate (R08639, EC 5.4.2.2). Catalysed by phosphoglucomutase: pgm (FIU81_10945).

## Further reactions
- D-Glucose 1-phosphate => UDP-glucose. UTP + D-Glucose 1-phosphate <=> Diphosphate + UDP-glucose (R00289, EC 2.7.7.9). Catalysed by UTP--glucose-1-phosphate uridylyltransferase: gtaB2 (FIU81_12110), gtaB1 (FIU81_00220).
- D-Glucose 1-phosphate => CDP-glucose. CTP + D-Glucose 1-phosphate <=> Diphosphate + CDP-glucose (R00956, EC 2.7.7.33). Catalysed by glucose-1-phosphate cytidylyltransferase: rfbF (FIU81_16690).
- D-Glucose => D-Glucose 6-phosphate. ATP + D-Glucose <=> ADP + D-Glucose 6-phosphate (R00299, EC 2.7.1.2). Catalysed by glucokinase: glk (FIU81_10930).
- D-Glucose 6-phosphate <=> D-Fructose 6-phosphate (R00771, EC 5.3.1.9). Catalysed by glucose-6-phosphate isomerase: pgi (FIU81_05905).
- Cellobiose => D-Glucose. Cellobiose + H2O <=> 2 D-Glucose (R00306, EC 3.2.1.21). Catalysed by beta-glucosidase: bglA (FIU81_10925).
- Cellulose => Cellodextrin. Cellulose + H2O <=> Cellulose + Cellodextrin (R11307, EC 3.2.1.4). Catalysed by endoglucanase: celD (FIU81_16945).
- Cellodextrin => Cellobiose + D-Glucose. Cellodextrin + (n-2) H2O <=> (n-2) D-Glucose + Cellobiose (R02887, EC 3.2.1.21). Catalysed by beta-glucosidase: bglA.
- Cellodextrin <=> Cellobiose (R11308, EC 3.2.1.4). Catalysed by endoglucanase: celD.
- Maltose => D-Glucose. Maltose + H2O <=> 2 D-Glucose (R00028, EC 3.2.1.20). Catalysed by alpha-glucosidase: malL3 (FIU81_10905), treA (FIU81_14750), malL2 (FIU81_06305).
- Maltose => D-Glucose + Amylose. Amylose + n D-Glucose <=> n Maltose (R05196, EC 2.4.1.25). Catalysed by 4-alpha-glucanotransferase: malQ.
- Dextrin => D-Glucose. Dextrin + H2O <=> D-Glucose + Dextrin (R01791, EC 3.2.1.10). Catalysed by oligo-1,6-glucosidase: malL1 (FIU81_05140).
- UDP-glucose => Sucrose 6'-phosphate. UDP-glucose + D-Fructose 6-phosphate <=> UDP + Sucrose 6'-phosphate (R00766, EC 2.4.1.14). Catalysed by sucrose-phosphate synthase: mfpsA1 (FIU81_08605).
- Sucrose => D-Glucose + D-Fructose. Sucrose + H2O <=> D-Fructose + D-Glucose (R00801, EC 3.2.1.10, 3.2.1.20). Catalysed by oligo-1,6-glucosidase: malL1; alpha-glucosidase: malL3, treA, malL2.
- D-Fructose => D-Fructose 6-phosphate. ATP + D-Fructose <=> ADP + D-Fructose 6-phosphate (R00760, EC 2.7.1.4). Catalysed by fructokinase: kdgK2 (FIU81_11585).
- Sucrose => D-Fructose + Amylose. Sucrose + Amylose <=> D-Fructose + Amylose (R01823, EC 2.4.1.4). Catalysed by amylosucrase: ams (FIU81_12235).
- Isomaltose => D-Glucose. Isomaltose + H2O <=> alpha-D-Glucose + D-Glucose (R01718, EC 3.2.1.10). Catalysed by oligo-1,6-glucosidase: malL1.
- UDP-glucose => Cellulose. UDP-glucose + Cellulose <=> UDP + Cellulose (R02889, EC 2.4.1.12). Catalysed by cellulose synthase (UDP-forming): bcsA (FIU81_13975).
- beta-D-Glucoside => D-Glucose. beta-D-Glucoside + H2O <=> D-Glucose + ROH (R03527, EC 3.2.1.21). Catalysed by beta-glucosidase: bglA.

## Modules complete in this genome
- Trehalose biosynthesis, D-glucose-1P => trehalose (M00565)
- Glycogen biosynthesis, glucose-1P => glycogen/starch (M00854)
